SRR9221937.asm1 (Gibbons-Lab/2021_microbiome_course_data): Tyrosine, Tryptophan, and Phenylalanine Metabolism
Organism: an organism or community that the file does not name
21 reactions and 22 genes.
The model file names no subsystems; reactions are grouped by the subsystem or pathway that their identifiers have in BiGG, VMH, KEGG or MetaCyc, so a group may be only a fragment of its pathway.

1. 3-deoxy-D-arabino-heptulosonate 7-phosphate synthetase, EC 2.5.1.54
   D-Erythrose 4-phosphate + H2O + Phosphoenolpyruvate → 2-Dehydro-3-deoxy-D-arabino-heptonate 7-phosphate + Phosphate  (cytosol)
   Genes: k141_133_3 or k141_38_2

2. 3-dehydroquinate synthase, EC 4.2.3.4
   2-Dehydro-3-deoxy-D-arabino-heptonate 7-phosphate → 3-Dehydroquinate + Phosphate  (cytosol)
   Genes: k141_133_2

3. 3-dehydroquinate dehydratase, irreversible, EC 4.2.1.10
   3-Dehydroquinate → 3-Dehydroshikimate + H2O  (cytosol)
   Genes: k141_133_2 or k141_232_31 or k141_266_4

4. Shikimate dehydrogenase, EC 1.1.1.25, 1.1.1.282
   3-Dehydroshikimate + H+ + NADPH ⇌ NADP+ + Shikimate  (cytosol)
   Genes: k141_133_2 or k141_266_6

5. Shikimate kinase, EC 2.7.1.71
   ATP + Shikimate → ADP + H+ + Shikimate 5-phosphate  (cytosol)
   Genes: k141_101_2 or k141_133_2 or k141_266_3

6. 3-phosphoshikimate 1-carboxyvinyltransferase, EC 2.5.1.19
   Phosphoenolpyruvate + Shikimate 5-phosphate ⇌ 5-O-(1-Carboxyvinyl)-3-phosphoshikimate + Phosphate  (cytosol)
   Genes: k141_133_1 or k141_133_2

7. Chorismate synthase, EC 4.2.3.5
   5-O-(1-Carboxyvinyl)-3-phosphoshikimate → Chorismate + Phosphate  (cytosol)
   Genes: k141_266_1

8. Anthranilate synthase, EC 4.1.3.27
   Chorismate + L-Glutamine → Anthranilate + L-Glutamate + H+ + Pyruvate  (cytosol)
   Genes: k141_107_6

9. Anthranilate phosphoribosyltransferase, EC 2.4.2.18
   Anthranilate + 5-Phospho-alpha-D-ribose 1-diphosphate → Diphosphate + N-(5-Phospho-D-ribosyl)anthranilate  (cytosol)

10. Phosphoribosylanthranilate isomerase (irreversible), EC 5.3.1.24
   N-(5-Phospho-D-ribosyl)anthranilate → 1-(2-Carboxyphenylamino)-1-deoxy-D-ribulose 5-phosphate  (cytosol)
   Genes: k141_107_5

11. Indole-3-glycerol-phosphate synthase, EC 4.1.1.48
   1-(2-Carboxyphenylamino)-1-deoxy-D-ribulose 5-phosphate + H+ → C'-(3-Indolyl)-glycerol 3-phosphate + CO2 + H2O  (cytosol)

12. Tryptophan synthase (indoleglycerol phosphate), EC 4.1.2.8, 4.2.1.20
   C'-(3-Indolyl)-glycerol 3-phosphate → Glyceraldehyde 3-phosphate + Indole  (cytosol)

13. Tryptophanase (L-tryptophan), EC 4.1.99.1
   H2O + L-Tryptophan ⇌ Indole + Ammonium + Pyruvate  (cytosol)

14. Tryptophan synthase (indole), EC 4.2.1.122, 4.2.1.20
   Indole + L-Serine → H2O + L-Tryptophan  (cytosol)
   Genes: k141_167_2

15. Phenylalanine transaminase, EC 2.6.1.1, 2.6.1.5, 2.6.1.57, 2.6.1.9
   2-Oxoglutarate + L-Phenylalanine ⇌ L-Glutamate + Phenylpyruvate  (cytosol)
   Genes: k141_107_11 or k141_107_6 or k141_208_33 or k141_255_26 or k141_273_57 or k141_30_7 or k141_77_21

16. Tyrosine transaminase, EC 2.6.1.1, 2.6.1.5, 2.6.1.57, 2.6.1.9
   2-Oxoglutarate + L-Tyrosine ⇌ 3-(4-Hydroxyphenyl)pyruvate + L-Glutamate  (cytosol)
   Genes: k141_107_11 or k141_107_6 or k141_208_33 or k141_255_26 or k141_273_57 or k141_30_7 or k141_77_21

17. Tyrosine transaminase  irreversible, EC 2.6.1.1, 2.6.1.5, 2.6.1.57, 2.6.1.9
   3-(4-Hydroxyphenyl)pyruvate + L-Glutamate → 2-Oxoglutarate + L-Tyrosine  (cytosol)
   Genes: k141_107_11 or k141_273_57

18. Chorismate mutase, EC 5.4.99.5
   Chorismate → Prephenate  (cytosol)
   Genes: k141_133_3 or k141_255_23 or k141_266_2

19. Prephenate dehydrogenase, EC 1.3.1.12
   NAD+ + Prephenate → 3-(4-Hydroxyphenyl)pyruvate + CO2 + NADH  (cytosol)
   Genes: k141_38_1

20. Prephenate dehydrogenase  NADP, EC 1.3.1.13
   NADP+ + Prephenate → 3-(4-Hydroxyphenyl)pyruvate + CO2 + NADPH  (cytosol)
   Genes: k141_38_1

21. Prephenate dehydratase, EC 4.2.1.51, 4.2.1.91
   H+ + Prephenate → CO2 + H2O + Phenylpyruvate  (cytosol)
   Genes: k141_266_2

Genes: k141_107_6, k141_133_3, k141_255_23, k141_266_2, k141_266_1, k141_38_2, k141_133_2, k141_232_31, k141_266_4, k141_107_11, k141_208_33, k141_255_26, k141_273_57, k141_30_7, k141_77_21, k141_38_1, k141_107_5, k141_133_1, k141_266_6, k141_101_2, k141_266_3, k141_167_2